Cofactor and Prosthetic Group Biosynthesis in an organism or community that the file does not name
Subsystem of coefficient_update (AzizBenA/iABA974_SoF1_GEM), a genome-scale metabolic model of an organism or community that the file does not name. It holds 113 reactions and 87 genes.
The model file names no subsystems; reactions are grouped by the subsystem or pathway that their identifiers have in BiGG, VMH, KEGG or MetaCyc, so a group may be only a fragment of its pathway.

1. 4-amino-4-deoxychorismate synthase (ADCS), EC 2.6.1.85
   Chorismate + L-Glutamine → 4-amino-4-deoxychorismate + L-Glutamate  (cytosol)
   Genes: AAFOLC_14980 or AAFOLC_16655 or (AAFOLC_14980 and AAFOLC_16655)

2. 4-aminobenzoate synthase (ADCL), EC 4.1.3.38
   4-amino-4-deoxychorismate → 4-Aminobenzoate + H+ + Pyruvate  (cytosol)

3. Dihydropteroate synthase (DHPS2), EC 2.5.1.15
   4-Aminobenzoate + 6-hydroxymethyl-dihydropterin pyrophosphate → Dihydropteroate + Diphosphate  (cytosol)
   Genes: AAFOLC_09010

4. Dihydrofolate synthase (DHFS), EC 6.3.2.12, 6.3.2.17
   ATP + Dihydropteroate + L-Glutamate → ADP + 7,8-Dihydrofolate + H+ + Phosphate  (cytosol)
   Genes: AAFOLC_22475

5. Dihydrofolate reductase (DHFR), EC 1.5.1.3
   7,8-Dihydrofolate + H+ + NADPH ⇌ NADP+ + 5,6,7,8-Tetrahydrofolate  (cytosol)
   Genes: AAFOLC_06030 or AAFOLC_17590

6. 1-deoxy-D-xylulose 5-phosphate synthase (DXPS), EC 2.2.1.7
   Glyceraldehyde 3-phosphate + H+ + Pyruvate → CO2 + 1-deoxy-D-xylulose 5-phosphate  (cytosol)
   Genes: AAFOLC_18445

7. 1-deoxy-D-xylulose reductoisomerase (DXPRIi), EC 1.1.1.267
   1-deoxy-D-xylulose 5-phosphate + H+ + NADPH → 2-C-methyl-D-erythritol 4-phosphate + NADP+  (cytosol)
   Genes: AAFOLC_15785

8. 2-C-methyl-D-erythritol 4-phosphate cytidylyltransferase (MEPCT), EC 2.7.7.60
   2-C-methyl-D-erythritol 4-phosphate + CTP + H+ → 4-(cytidine 5'-diphospho)-2-C-methyl-D-erythritol + Diphosphate  (cytosol)
   Genes: AAFOLC_15080

9. 4-(cytidine 5'-diphospho)-2-C-methyl-D-erythritol kinase (CDPMEK), EC 2.7.1.148
   4-(cytidine 5'-diphospho)-2-C-methyl-D-erythritol + ATP → 2-phospho-4-(cytidine 5'-diphospho)-2-C-methyl-D-erythritol + ADP + H+  (cytosol)
   Genes: AAFOLC_22080

10. 2-C-methyl-D-erythritol 2,4-cyclodiphosphate synthase (MECDPS), EC 4.6.1.12
   2-phospho-4-(cytidine 5'-diphospho)-2-C-methyl-D-erythritol → 2-C-methyl-D-erythritol 2,4-cyclodiphosphate + CMP  (cytosol)
   Genes: AAFOLC_15080

11. 2C-methyl-D-erythritol 2,4 cyclodiphosphate dehydratase (MECDPDH2)
   2-C-methyl-D-erythritol 2,4-cyclodiphosphate + NADH → 1-hydroxy-2-methyl-2-(E)-butenyl 4-diphosphate + H2O + NAD+  (cytosol)
   Genes: AAFOLC_03380

12. 1-hydroxy-2-methyl-2-(E)-butenyl 4-diphosphate reductase (dmpp) (DMPPS), EC 1.17.1.2
   1-hydroxy-2-methyl-2-(E)-butenyl 4-diphosphate + H+ + NADH → Dimethylallyl diphosphate + H2O + NAD+  (cytosol)
   Genes: AAFOLC_06390 or AAFOLC_20740

13. Dimethylallyltranstransferase (DMATT), EC 2.5.1.1
   Dimethylallyl diphosphate + Isopentenyl diphosphate → Geranyl diphosphate + Diphosphate  (cytosol)
   Genes: AAFOLC_07880 or AAFOLC_11525

14. Geranyltranstransferase (GRTT), EC 2.5.1.10
   Geranyl diphosphate + Isopentenyl diphosphate → Farnesyl diphosphate + Diphosphate  (cytosol)
   Genes: AAFOLC_07880 or AAFOLC_11525

15. Heme O synthase (HEMEOS), EC 2.5.1.-
   Farnesyl diphosphate + H2O + Protoheme → Heme O C49H56FeN4O5 + Diphosphate  (cytosol)
   Genes: AAFOLC_13170

16. Octaprenyl pyrophosphate synthase (OCTDPS), EC 2.5.1.90
   Farnesyl diphosphate + 5 Isopentenyl diphosphate → All-trans-Octaprenyl diphosphate + 5 Diphosphate  (cytosol)
   Genes: AAFOLC_07880

17. 1,4-dihydroxy-2-naphthoate octaprenyltransferase (DHNAOT)
   1,4-Dihydroxy-2-naphthoate + All-trans-Octaprenyl diphosphate → 2-Demethylmenaquinone 8 + CO2 + H+ + Diphosphate  (cytosol)

18. S-adenosylmethione:2-demethylmenaquinone methyltransferase (AMMQT8_2)
   2-Demethylmenaquinone 8 + S-Adenosyl-L-methionine → S-Adenosyl-L-homocysteine + H+ + Menaquinone 8  (cytosol)
   Genes: AAFOLC_21340

19. Hydroxybenzoate octaprenyltransferase (HBZOPT), EC 2.5.1.39
   4-Hydroxybenzoate + All-trans-Octaprenyl diphosphate → 3-Octaprenyl-4-hydroxybenzoate + Diphosphate  (cytosol)

20. Octaprenyl-hydroxybenzoate decarboxylase (OPHBDC), EC 4.1.1.98
   3-Octaprenyl-4-hydroxybenzoate + H+ → 2-Octaprenylphenol + CO2  (cytosol)
   Genes: AAFOLC_16890 or AAFOLC_16915 or (AAFOLC_16890 and AAFOLC_16915)

21. 2-Octaprenylphenol hydroxylase (OPHHX)
   2-Octaprenylphenol + 0.5 O2 → 2-Octaprenyl-6-hydroxyphenol  (cytosol)
   Genes: AAFOLC_21335

22. Isopentenyl-diphosphate D-isomerase (IPDDI), EC 5.3.3.2
   Isopentenyl diphosphate ⇌ Dimethylallyl diphosphate  (cytosol)
   Genes: AAFOLC_17260

23. 1-hydroxy-2-methyl-2-(E)-butenyl 4-diphosphate reductase (ipdp) (IPDPS), EC 1.17.1.2
   1-hydroxy-2-methyl-2-(E)-butenyl 4-diphosphate + H+ + NADH → H2O + Isopentenyl diphosphate + NAD+  (cytosol)
   Genes: AAFOLC_06390 or AAFOLC_20740

24. Pyridoxine 5'-phosphate synthase (PDX5PS)
   1-deoxy-D-xylulose 5-phosphate + NAD+ + O-Phospho-4-hydroxy-L-threonine → CO2 + 2 H2O + H+ + NADH + Pyridoxine 5'-phosphate + Phosphate  (cytosol)
   Genes: AAFOLC_15200 or AAFOLC_21480 or (AAFOLC_15200 and AAFOLC_21480)

25. Pyridoxine 5'-phosphate oxidase (PDX5POi), EC 1.4.3.5
   O2 + Pyridoxine 5'-phosphate → Hydrogen peroxide + Pyridoxal 5'-phosphate  (cytosol)
   Genes: AAFOLC_09535

26. D-alanine transaminase (ALATA_D2)
   D-Alanine + Pyridoxal 5'-phosphate → Pyridoxamine 5'-phosphate + Pyruvate  (cytosol)
   Genes: AAFOLC_15865

27. Hypothetical enyme (HYPOE), EC 3.1.3.74
   H2O + Pyridoxamine 5'-phosphate → Phosphate + Pyridoxamine  (cytosol)

28. Pyridoxamine kinase (PYDAMK), EC 2.7.1.35
   ATP + Pyridoxamine → ADP + H+ + Pyridoxamine 5'-phosphate  (cytosol)
   Genes: AAFOLC_06630

29. Pyridoxamine 5'-phosphate oxidase (PYAM5PO), EC 1.4.3.5
   H2O + O2 + Pyridoxamine 5'-phosphate → Hydrogen peroxide + Ammonium + Pyridoxal 5'-phosphate  (cytosol)
   Genes: AAFOLC_09535

30. Alanine transaminase (ALATA_L2)
   L-Alanine + Pyridoxal 5'-phosphate → Pyridoxamine 5'-phosphate + Pyruvate  (cytosol)
   Genes: AAFOLC_15865

31. Chorismate pyruvate lyase (CHRPL), EC 4.1.3.40
   Chorismate ⇌ 4-Hydroxybenzoate + Pyruvate  (cytosol)

32. Thiazole phosphate synthesis (THZPSN)
   ATP + L-Cysteine + 1-deoxy-D-xylulose 5-phosphate + L-Tyrosine → 4-Hydroxy-benzyl alcohol + 4-Methyl-5-(2-phosphoethyl)-thiazole + L-Alanine + AMP + CO2 + H2O + H+ + Diphosphate  (cytosol)
   Genes: AAFOLC_04550 or AAFOLC_15835 or AAFOLC_22125

33. Thiamine-phosphate diphosphorylase (TMPPP), EC 2.5.1.3
   2-Methyl-4-amino-5-hydroxymethylpyrimidine diphosphate + 4-Methyl-5-(2-phosphoethyl)-thiazole + H+ → Diphosphate + Thiamin monophosphate  (cytosol)
   Genes: AAFOLC_04125

34. Thiamine-phosphate kinase (TMPK), EC 2.7.4.16
   ATP + Thiamin monophosphate → ADP + Thiamine diphosphate  (cytosol)
   Genes: AAFOLC_15835

35. Gamma-glutamylcysteine synthetase (GLUCYS), EC 6.3.2.2
   ATP + L-Cysteine + L-Glutamate → ADP + Gamma-L-Glutamyl-L-cysteine + H+ + Phosphate  (cytosol)
   Genes: AAFOLC_17035

36. Glutathione synthetase (GTHS), EC 6.3.2.3
   ATP + Gamma-L-Glutamyl-L-cysteine + Glycine → ADP + Reduced glutathione + H+ + Phosphate  (cytosol)
   Genes: AAFOLC_22380

37. Glutathione oxidoreductase (GTHOr), EC 1.8.1.7
   Oxidized glutathione + H+ + NADPH ⇌ 2 Reduced glutathione + NADP+  (cytosol)
   Genes: AAFOLC_09825

38. Glutamyl-tRNA synthetase (GLUTRS), EC 6.1.1.17, 6.1.1.24
   ATP + L-Glutamate + TRNA (Glu) → AMP + L-Glutamyl-tRNA(Glu) + Diphosphate  (cytosol)
   Genes: AAFOLC_09595 or AAFOLC_15020 or AAFOLC_18375

39. Glutamyl-tRNA reductase (GLUTRR), EC 1.2.1.70
   L-Glutamyl-tRNA(Glu) + H+ + NADPH → L-Glutamate 1-semialdehyde + NADP+ + TRNA (Glu)  (cytosol)

40. Glutamate-1-semialdehyde aminotransferase (G1SAT), EC 5.4.3.8
   L-Glutamate 1-semialdehyde ⇌ 5-Amino-4-oxopentanoate  (cytosol)

41. Porphobilinogen synthase (PPBNGS), EC 4.2.1.24
   2 5-Amino-4-oxopentanoate → 2 H2O + H+ + Porphobilinogen  (cytosol)
   Genes: AAFOLC_15525

42. Hydroxymethylbilane synthase (HMBS), EC 2.5.1.61, 4.3.1.8
   H2O + 4 Porphobilinogen → Hydroxymethylbilane + 4 Ammonium  (cytosol)
   Genes: AAFOLC_07560

43. Uroporphyrinogen-III synthase (UPP3S), EC 4.2.1.75
   Hydroxymethylbilane → H2O + Uroporphyrinogen III  (cytosol)

44. Uroporphyrinogen methyltransferase (UPP3MT), EC 2.1.1.107
   2 S-Adenosyl-L-methionine + Uroporphyrinogen III → 2 S-Adenosyl-L-homocysteine + Dihydrosirohydrochlorin + H+  (cytosol)
   Genes: AAFOLC_09210

45. Sirohydrochlorin dehydrogenase (NAD) (SHCHD2), EC 1.3.1.76
   Dihydrosirohydrochlorin + NAD+ → H+ + NADH + Sirohydrochlorin  (cytosol)
   Genes: AAFOLC_09210

46. Sirohydrochlorin ferrochelatase (SHCHF), EC 4.99.1.4
   Fe2+ + Sirohydrochlorin → 3 H+ + Siroheme  (cytosol)
   Genes: AAFOLC_09210

47. Uroporphyrinogen decarboxylase (uroporphyrinogen III) (UPPDC1), EC 4.1.1.37
   4 H+ + Uroporphyrinogen III → 4 CO2 + Coproporphyrinogen III  (cytosol)
   Genes: AAFOLC_03285

48. Coproporphyrinogen oxidase (O2 required) (CPPPGO), EC 1.3.3.3
   Coproporphyrinogen III + 2 H+ + O2 → 2 CO2 + 2 H2O + Protoporphyrinogen IX  (cytosol)
   Genes: AAFOLC_06450

49. Oxygen Independent coproporphyrinogen-III oxidase (CPPPGO2), EC 1.3.98.3, 1.3.99.22
   2 S-Adenosyl-L-methionine + Coproporphyrinogen III → 2 CO2 + 2 5'-Deoxyadenosine + 2 L-Methionine + Protoporphyrinogen IX  (cytosol)
   Genes: AAFOLC_02875 or AAFOLC_19440

50. 5'-deoxyadenosine nuclosidase (5DOAN)
   5'-Deoxyadenosine + H2O → 5'-deoxyribose + Adenine  (cytosol)

51. O-Phospho-4-hydroxy-L-threonine:2-oxoglutarate aminotransferase (OHPBAT), EC 2.6.1.52
   L-Glutamate + 2-Oxo-3-hydroxy-4-phosphobutanoate ⇌ 2-Oxoglutarate + O-Phospho-4-hydroxy-L-threonine  (cytosol)

52. 4-Hydroxy-L-threonine synthase (4HTHRS), EC 4.2.3.1
   H2O + O-Phospho-4-hydroxy-L-threonine → 4-Hydroxy-L-threonine + Phosphate  (cytosol)
   Genes: AAFOLC_14490

53. 4-Hydroxy-L-threonine kinase (4HTHRK), EC 2.7.1
   4-Hydroxy-L-threonine + ATP → ADP + H+ + O-Phospho-4-hydroxy-L-threonine  (cytosol)

54. Adenosyl cobinamide kinase (ADOCBIK), EC 2.7.1.156
   Adenosyl cobinamide + ATP → Adenosyl cobinamide phosphate + ADP + H+  (cytosol)
   Genes: AAFOLC_14565

55. S-adenosylmethione:2-demthylmenaquinole methyltransferase (menaquinone 8) (AMMQLT8), EC 2.1.1.163
   2-Demethylmenaquinol 8 + S-Adenosyl-L-methionine → S-Adenosyl-L-homocysteine + H+ + Menaquinol 8  (cytosol)
   Genes: AAFOLC_21340

56. 4-amino-2-methyl-5-phosphomethylpyrimidine synthetase (AMPMS2)
   5-amino-1-(5-phospho-D-ribosyl)imidazole + H2O + NAD+ → 4-Amino-2-methyl-5-phosphomethylpyrimidine + 2 Formate + 3 H+ + NADH  (cytosol)
   Genes: AAFOLC_13710

57. Phosphomethylpyrimidine kinase (PMPK), EC 2.7.4.7
   4-Amino-2-methyl-5-phosphomethylpyrimidine + ATP → 2-Methyl-4-amino-5-hydroxymethylpyrimidine diphosphate + ADP  (cytosol)
   Genes: AAFOLC_13495

58. L-aspartate oxidase (ASPO5), EC 1.5.99
   L-Aspartate + Fumarate → H+ + Iminoaspartate + Succinate  (cytosol)
   Genes: AAFOLC_00365

59. Quinolinate synthase (QULNS), EC 2.5.1.72
   Dihydroxyacetone phosphate + Iminoaspartate → 2 H2O + Phosphate + Quinolinate  (cytosol)
   Genes: AAFOLC_00370

60. Nicotinate-nucleotide diphosphorylase (carboxylating) (NNDPR), EC 2.4.2.19
   2 H+ + 5-Phospho-alpha-D-ribose 1-diphosphate + Quinolinate → CO2 + Nicotinate D-ribonucleotide + Diphosphate  (cytosol)
   Genes: AAFOLC_00360 or AAFOLC_06670

61. L-aspartate oxidase (ASPO6), EC 1.4.3.16
   L-Aspartate + O2 → Hydrogen peroxide + H+ + Iminoaspartate  (cytosol)
   Genes: AAFOLC_00365

62. Biotin synthase (BTS3r), EC 2.8.1.6
   Dethiobiotin + 2 Sulfur ⇌ Biotin + Hydrogen sulfide  (cytosol)
   Genes: AAFOLC_10765

63. Biotin synthase (BTS4), EC 2.8.1.6
   S-Adenosyl-L-methionine + Dethiobiotin + Sulfur → Biotin + 5'-Deoxyadenosine + H+ + L-Methionine  (cytosol)
   Genes: AAFOLC_10765

64. 3,4-Dihydroxy-2-butanone-4-phosphate synthase (DB4PS), EC 4.1.99.12
   D-Ribulose 5-phosphate → 3,4-dihydroxy-2-butanone 4-phosphate + Formate + H+  (cytosol)
   Genes: AAFOLC_01495 or AAFOLC_17250

65. Riboflavin synthase (RBFSa), EC 2.5.1.78, 2.5.1.9
   4-(1-D-Ribitylamino)-5-aminouracil + 3,4-dihydroxy-2-butanone 4-phosphate → 6,7-Dimethyl-8-(1-D-ribityl)lumazine + 2 H2O + Phosphate  (cytosol)
   Genes: AAFOLC_15850

66. Riboflavin synthase (RBFSb), EC 2.5.1.9
   2 6,7-Dimethyl-8-(1-D-ribityl)lumazine → 4-(1-D-Ribitylamino)-5-aminouracil + Riboflavin  (cytosol)
   Genes: AAFOLC_15850

67. Flavin reductase (FLVR), EC 1.5.1.30, 1.5.1.41
   H+ + NADPH + Riboflavin → NADP+ + Reduced riboflavin  (cytosol)
   Genes: AAFOLC_19580

68. Riboflavin kinase (RBFK), EC 2.7.1.26
   ATP + Riboflavin → ADP + FMN + H+  (cytosol)
   Genes: AAFOLC_02705

69. FMN adenylyltransferase (FMNAT), EC 2.7.7.2
   ATP + FMN + H+ → FAD + Diphosphate  (cytosol)
   Genes: AAFOLC_02705

70. FMN reductase (FMNRx2), EC 1.5.1.-, 1.5.1.38, 1.5.1.39
   FMN + H+ + NADPH → Reduced FMN + NADP+  (cytosol)
   Genes: AAFOLC_18105 or AAFOLC_19580

71. 1,4-dihydroxy-2-napthoyl-CoA synthase (DHNCOAS)
   H+ + O-Succinylbenzoyl-CoA → 1,4-dihydroxy-2-napthoyl-CoA + H2O  (cytosol)
   Genes: AAFOLC_17880

72. 1,4-dihydroxy-2-napthoyl-CoA thioesterase (DHNCOAT)
   1,4-dihydroxy-2-napthoyl-CoA + H2O → CoA + 1,4-Dihydroxy-2-naphthoate + H+  (cytosol)

73. Erythrose 4-phosphate dehydrogenase (E4PD), EC 1.2.1.72
   D-Erythrose 4-phosphate + H2O + NAD+ ⇌ 4-Phospho-D-erythronate + 2 H+ + NADH  (cytosol)
   Genes: AAFOLC_09465

74. Erythronate 4-phosphate (4per) dehydrogenase (PERD), EC 1.1.1.290
   4-Phospho-D-erythronate + NAD+ ⇌ H+ + NADH + 2-Oxo-3-hydroxy-4-phosphobutanoate  (cytosol)
   Genes: AAFOLC_06975

75. FAD reductase (FADRx2), EC 1.5.1.30, 1.5.1.45
   FAD + H+ + NADPH → FADH2 + NADP+  (cytosol)
   Genes: AAFOLC_19580

76. Ferrochelatase (FCLT), EC 4.99.1.1
   Fe2+ + Protoporphyrin → 2 H+ + Protoheme  (cytosol)
   Genes: AAFOLC_05645

77. GDP diphosphokinase (GDPDPK), EC 2.7.6.5
   ATP + GDP → AMP + H+ + Guanosine 3',5'-bis(diphosphate)  (cytosol)
   Genes: AAFOLC_15205

78. Guanosine-3',5'-bis(diphosphate) 3'-diphosphatase (PPGPPDP), EC 3.1.7.2
   H2O + Guanosine 3',5'-bis(diphosphate) → GDP + Diphosphate  (cytosol)
   Genes: AAFOLC_14895 or AAFOLC_15205

79. Glutathione hydralase (periplasmic) (GTHRDHpp), EC 3.4.19.13
   Reduced glutathione + H2O → Cys Gly + L-Glutamate  (periplasm)
   Genes: AAFOLC_08735

80. GTP cyclohydrolase I (GTPCI), EC 3.5.4.16
   GTP + H2O → 2-Amino-4-hydroxy-6-(erythro-1,2,3-trihydroxypropyl)dihydropteridine triphosphate + Formate + H+  (cytosol)
   Genes: AAFOLC_07470

81. Dihydroneopterin triphosphate pyrophosphatase (DNTPPA), EC 3.6.1.67
   2-Amino-4-hydroxy-6-(erythro-1,2,3-trihydroxypropyl)dihydropteridine triphosphate + H2O → Dihydroneopterin monophosphate + H+ + Diphosphate  (cytosol)
   Genes: AAFOLC_13445 or AAFOLC_21225

82. Dihydroneopterin monophosphate dephosphorylase (DNMPPA), EC 3.6.1.-
   Dihydroneopterin monophosphate + H2O → Dihydroneopterin + Phosphate  (cytosol)
   Genes: AAFOLC_13445 or AAFOLC_21225

83. Dihydroneopterin aldolase reversible (DHNPA2r), EC 4.1.2.25
   Dihydroneopterin ⇌ 6-hydroxymethyl dihydropterin + Glycolaldehyde  (cytosol)

84. 6-hydroxymethyl-dihydropterin pyrophosphokinase (HPPK2), EC 2.7.6.3
   6-hydroxymethyl dihydropterin + ATP → 6-hydroxymethyl-dihydropterin pyrophosphate + AMP + H+  (cytosol)
   Genes: AAFOLC_09005

85. GTP cyclohydrolase II (25drapp) (GTPCII2), EC 3.5.4.25
   GTP + 3 H2O → 2,5-Diamino-6-(ribosylamino)-4-(3H)-pyrimidinone 5'-phosphate + Formate + 2 H+ + Diphosphate  (cytosol)
   Genes: AAFOLC_01495 or AAFOLC_17250

86. Diaminohydroxyphosphoribosylaminopryrimidine deaminase (25drapp) (DHPPDA2), EC 3.5.4.26
   2,5-Diamino-6-(ribosylamino)-4-(3H)-pyrimidinone 5'-phosphate + H2O + H+ → 5-Amino-6-(5'-phosphoribosylamino)uracil + Ammonium  (cytosol)
   Genes: AAFOLC_15855

87. 5-amino-6-(5-phosphoribosylamino)uracil reductase (APRAUR), EC 1.1.1.193
   5-Amino-6-(5'-phosphoribosylamino)uracil + H+ + NADPH → 5-Amino-6-(5'-phosphoribitylamino)uracil + NADP+  (cytosol)
   Genes: AAFOLC_15855

88. Pyrimidine phosphatase (PMDPHT), EC 3.1.3.-, 3.1.3.104
   5-Amino-6-(5'-phosphoribitylamino)uracil + H2O → 4-(1-D-Ribitylamino)-5-aminouracil + Phosphate  (cytosol)

89. GTP diphosphokinase (GTPDPK), EC 2.7.6.5
   ATP + GTP → AMP + Guanosine 3'-diphosphate 5'-triphosphate + H+  (cytosol)
   Genes: AAFOLC_15205

90. Guanosine 3'-diphosphate 5'-triphosphate 3'-diphosphatase (GDPTPDP), EC 3.1.7.2
   Guanosine 3'-diphosphate 5'-triphosphate + H2O → GTP + Diphosphate  (cytosol)
   Genes: AAFOLC_14895

91. Hydroxyethylthiazole kinase (HETZK), EC 2.7.1.50
   4-Methyl-5-(2-hydroxyethyl)-thiazole + ATP → 4-Methyl-5-(2-phosphoethyl)-thiazole + ADP + H+  (cytosol)

92. Hydroxymethylpyrimidine kinase (ATP) (HMPK1), EC 2.7.1.49
   4-Amino-5-hydroxymethyl-2-methylpyrimidine + ATP → 4-Amino-2-methyl-5-phosphomethylpyrimidine + ADP + H+  (cytosol)
   Genes: AAFOLC_06630 or AAFOLC_13495

93. 3-methyl-2-oxobutanoate hydroxymethyltransferase (MOHMT), EC 2.1.2.11
   3-Methyl-2-oxobutanoate + H2O + 5,10-Methylenetetrahydrofolate → 2-Dehydropantoate + 5,6,7,8-Tetrahydrofolate  (cytosol)
   Genes: AAFOLC_04890

94. 2-dehydropantoate 2-reductase (DPR), EC 1.1.1.169
   2-Dehydropantoate + H+ + NADPH → NADP+ + (R)-Pantoate  (cytosol)
   Genes: AAFOLC_08340 or AAFOLC_20465

95. Pantothenate synthase (PANTS), EC 6.3.2.1
   Beta-Alanine + ATP + (R)-Pantoate → AMP + H+ + (R)-Pantothenate + Diphosphate  (cytosol)
   Genes: AAFOLC_13310

96. Pantothenate kinase (PNTK), EC 2.7.1.33
   ATP + (R)-Pantothenate → D-4'-Phosphopantothenate + ADP + H+  (cytosol)
   Genes: AAFOLC_03645

97. Phosphopantothenate-cysteine ligase (PPNCL2), EC 6.3.2.5
   D-4'-Phosphopantothenate + CTP + L-Cysteine → N-((R)-4-Phosphopantothenoyl)-L-cysteine + CMP + H+ + Diphosphate  (cytosol)
   Genes: AAFOLC_21330

98. Phosphopantothenoylcysteine decarboxylase (PPCDC), EC 4.1.1.36
   N-((R)-4-Phosphopantothenoyl)-L-cysteine + H+ → CO2 + Pantetheine 4'-phosphate  (cytosol)
   Genes: AAFOLC_21330

99. Pantetheine-phosphate adenylyltransferase (PTPATi), EC 2.7.7.3
   ATP + H+ + Pantetheine 4'-phosphate → Dephospho-CoA + Diphosphate  (cytosol)
   Genes: AAFOLC_16025

100. Dephospho-CoA kinase (DPCOAK), EC 2.7.1.24
   ATP + Dephospho-CoA → ADP + CoA + H+  (cytosol)

101. NAD diphosphatase (NADDP), EC 3.6.1.22, 3.6.1.9
   H2O + NAD+ → AMP + 2 H+ + NMN  (cytosol)
   Genes: AAFOLC_02490 or AAFOLC_03605

102. Nicotinamide-nucleotide amidase (NMNDA), EC 3.5.1.42
   H2O + NMN → Ammonium + Nicotinate D-ribonucleotide  (cytosol)
   Genes: AAFOLC_15085

103. NAD kinase (NADK), EC 2.7.1.23
   ATP + NAD+ → ADP + H+ + NADP+  (cytosol)
   Genes: AAFOLC_09500

104. NAD synthase (nh3) (NADS1), EC 6.3.1.5, 6.3.5.1
   ATP + Deamino-NAD+ + Ammonium → AMP + H+ + NAD+ + Diphosphate  (cytosol)
   Genes: AAFOLC_19435

105. Nmn hydrolysis (NMNR), EC 3.1.3.-, 3.1.3.5
   H2O + NMN → Phosphate + N Ribosylnicotinamide  (extracellular space)
   Genes: AAFOLC_07645

106. Nicotinamidase (NNAM), EC 3.5.1.19
   H2O + Nicotinamide → Nicotinate + Ammonium  (cytosol)
   Genes: AAFOLC_05750

107. Nicotinic acid mononucleotide pyrophosphorylase (NAMNPP), EC 6.3.4.21
   ATP + H2O + Nicotinate + 5-Phospho-alpha-D-ribose 1-diphosphate → ADP + Nicotinate D-ribonucleotide + Phosphate + Diphosphate  (cytosol)
   Genes: AAFOLC_21795

108. Naphthoate synthase (NPHS), EC 4.1.3.36
   O-Succinylbenzoyl-CoA → CoA + 1,4-Dihydroxy-2-naphthoate  (cytosol)
   Genes: AAFOLC_10710 or AAFOLC_14765 or AAFOLC_17880

109. PNCDC, EC 4.1.1.30
   H+ + N-Pantothenoylcysteine → CO2 + Pantetheine  (cytosol)
   Genes: AAFOLC_03645

110. Pyridoxal kinase (PYDXK), EC 2.7.1.35
   ATP + Pyridoxal → ADP + H+ + Pyridoxal 5'-phosphate  (cytosol)
   Genes: AAFOLC_06630

111. Pyridoxine kinase (PYDXNK), EC 2.7.1.35
   ATP + Pyridoxine → ADP + H+ + Pyridoxine 5'-phosphate  (cytosol)
   Genes: AAFOLC_06630

112. L threonine phosphate decarboxylase (THRPDC), EC 4.1.1.81
   H+ + L-Threonine O-3-phosphate → D-1-Aminopropan-2-ol O-phosphate + CO2  (cytosol)

113. Tyrosine lyase (TYRL), EC 4.1.99.19
   S-Adenosyl-L-methionine + NADPH + L-Tyrosine → P-Cresol + 5'-Deoxyadenosine + Dehydroglycine + H+ + L-Methionine + NADP+  (cytosol)
   Genes: AAFOLC_22125